One subsystem of Path2Models BMID000000141399, a genome-scale metabolic model of Dechloromonas aromatica (strain RCB): 1 reaction and 2 genes.
The model assigns no subsystems; reactions are grouped by the KEGG pathway of their KEGG reaction, so a group may be only a fragment of its pathway. Arrows are two-way because the pipeline did not curate directions.

reaction | equation | compartment | EC | gene rule | PMID
sedoheptulose-7-phosphate:D-glyceraldehyde-3-phosphate glycolaldehydetransferase | sedoheptulose 7-phosphate(2-) + 1-deoxy-1-imino-D-erythrose 4-phosphate <=> 3-amino-3-deoxy-D-fructose 6-phosphate + D-ribose 5-phosphate | intracellular | 2.2.1.-, 2.2.1.1 | Daro_3591 or Daro_3626 | -

Genes: Daro_3591, Daro_3626

Subsystem: Biosynthesis of ansamycins